Pathway: Pentose phosphate pathway - Cupriavidus necator H16
KEGG pathway reh00030
Organism: Cupriavidus necator H16 (Prokaryotes > Bacteria > Betaproteobacteria > Cupriavidus)
Genes are placed on KEGG's reference pathway by orthology. The organism may not use every step.
Class: Metabolism > Carbohydrate metabolism

The pentose phosphate pathway is a process of glucose turnover that produces NADPH as reducing equivalents and pentoses as essential parts of nucleotides. There are two different phases in the pathway. One is irreversible oxidative phase in which glucose-6P is converted to ribulose-5P by oxidative decarboxylation, and NADPH is generated. The other is reversible non-oxidative phase in which phosphorylated sugars are interconverted to generate xylulose-5P, ribulose-5P, and ribose-5P. Phosphoribosyl pyrophosphate (PRPP) formed from ribose-5P is an activated compound used in the biosynthesis of histidine and purine/pyrimidine nucleotides. This pathway map also shows the Entner-Doudoroff pathway where 6-P-gluconate is dehydrated and then cleaved into pyruvate and glyceraldehyde-3P.

Pentose phosphate pathway, non-oxidative phase, fructose-6P => ribose-5P (module M00007, complete in this genome):
1) D-Fructose 6-phosphate + D-Glyceraldehyde 3-phosphate <=> D-Erythrose 4-phosphate + D-Xylulose 5-phosphate (R01067, EC 2.2.1.1). Catalysed by transketolase: tktA (H16_A3147), cbbT2 (H16_B1388), cbbTp (PHG420).
2) D-Erythrose 4-phosphate + D-Fructose 6-phosphate <=> Sedoheptulose 7-phosphate + D-Glyceraldehyde 3-phosphate. Sedoheptulose 7-phosphate + D-Glyceraldehyde 3-phosphate <=> D-Erythrose 4-phosphate + D-Fructose 6-phosphate (R08575, EC 2.2.1.2). Catalysed by transaldolase: tal (H16_A2346).
3) Sedoheptulose 7-phosphate + D-Glyceraldehyde 3-phosphate <=> D-Ribose 5-phosphate + D-Xylulose 5-phosphate (R01641, EC 2.2.1.1). Catalysed by transketolase: tktA, cbbT2, cbbTp.
4) D-Xylulose 5-phosphate <=> D-Ribulose 5-phosphate. D-Ribulose 5-phosphate <=> D-Xylulose 5-phosphate (R01529, EC 5.1.3.1). Catalysed by ribulose-phosphate 3-epimerase: rpe (H16_A3317), cbbE2 (H16_B1391), cbbEp (PHG423).
5) D-Ribulose 5-phosphate <=> D-Ribose 5-phosphate. D-Ribose 5-phosphate <=> D-Ribulose 5-phosphate (R01056, EC 5.3.1.6). Catalysed by ribose 5-phosphate isomerase A: rpiA (H16_A2345).

Entner-Doudoroff pathway, glucose-6P => glyceraldehyde-3P + pyruvate (module M00008, complete in this genome):
1) beta-D-Glucose 6-phosphate => D-Glucono-1,5-lactone 6-phosphate. beta-D-Glucose 6-phosphate + NADP+ <=> D-Glucono-1,5-lactone 6-phosphate + NADPH + H+ (R02736, EC 1.1.1.363, 1.1.1.49). Catalysed by glucose-6-phosphate 1-dehydrogenase: zwf1 (H16_A0316), zwf2 (H16_B1501), zwf3 (H16_B2566).
2) D-Glucono-1,5-lactone 6-phosphate => 6-Phospho-D-gluconate. D-Glucono-1,5-lactone 6-phosphate + H2O <=> 6-Phospho-D-gluconate (R02035, EC 3.1.1.31). Catalysed by 6-phosphogluconolactonase: pgl (H16_B2565).
3) 6-Phospho-D-gluconate => 2-Dehydro-3-deoxy-6-phospho-D-gluconate. 6-Phospho-D-gluconate <=> 2-Dehydro-3-deoxy-6-phospho-D-gluconate + H2O (R02036, EC 4.2.1.12). Catalysed by phosphogluconate dehydratase: edd1 (H16_A1178), edd2 (H16_B2567).
4) 2-Dehydro-3-deoxy-6-phospho-D-gluconate <=> D-Glyceraldehyde 3-phosphate + Pyruvate (R05605, EC 4.1.2.14). Catalysed by 2-dehydro-3-deoxyphosphogluconate aldolase / (4S)-4-hydroxy-2-oxoglutarate aldolase: eda (H16_B1213).

Pentose phosphate pathway (Pentose phosphate cycle) (module M00004, partly present):
1) beta-D-Glucose 6-phosphate => D-Glucono-1,5-lactone 6-phosphate. Reaction R02736 (zwf1, zwf2, zwf3), as in step 1 of module M00008. Alternatively: beta-D-Glucose 6-phosphate + NAD+ <=> D-Glucono-1,5-lactone 6-phosphate + NADH + H+ (R10907, EC 1.1.1.363). Catalysed by glucose-6-phosphate 1-dehydrogenase: zwf1, zwf2, zwf3.
2) D-Glucono-1,5-lactone 6-phosphate => 6-Phospho-D-gluconate. Reaction R02035 (pgl), as in step 2 of module M00008.
3) 6-Phospho-D-gluconate => D-Ribulose 5-phosphate. Reaction R01528 or R10221. No gene is listed for this step.
4) D-Ribulose 5-phosphate <=> D-Xylulose 5-phosphate. Reaction R01529 (rpe, cbbE2, cbbEp), as in step 4 of module M00007.
5) From the product of step 3: D-Ribulose 5-phosphate <=> D-Ribose 5-phosphate. Reaction R01056 (rpiA), as in step 5 of module M00007.
6) D-Ribose 5-phosphate + D-Xylulose 5-phosphate <=> Sedoheptulose 7-phosphate + D-Glyceraldehyde 3-phosphate. Reaction R01641 (tktA, cbbT2, cbbTp), as in step 3 of module M00007.
7) Sedoheptulose 7-phosphate + D-Glyceraldehyde 3-phosphate <=> D-Erythrose 4-phosphate + D-Fructose 6-phosphate. Reaction R08575 (tal), as in step 2 of module M00007.
8) D-Erythrose 4-phosphate + D-Xylulose 5-phosphate <=> D-Fructose 6-phosphate + D-Glyceraldehyde 3-phosphate. Reaction R01067 (tktA, cbbT2, cbbTp), as in step 1 of module M00007.
9) D-Fructose 6-phosphate <=> alpha-D-Glucose 6-phosphate. alpha-D-Glucose 6-phosphate <=> D-Fructose 6-phosphate (R13199, EC 5.3.1.9). Catalysed by glucose-6-phosphate isomerase: pgi1 (H16_A1502), pgi2 (H16_B1502).
10) alpha-D-Glucose 6-phosphate <=> beta-D-Glucose 6-phosphate (R02739, EC 5.3.1.9). Catalysed by glucose-6-phosphate isomerase: pgi1, pgi2.

Further reactions:
* D-Fructose 1,6-bisphosphate <=> D-Glyceraldehyde 3-phosphate. D-Fructose 1,6-bisphosphate <=> Glycerone phosphate + D-Glyceraldehyde 3-phosphate (R01068, EC 4.1.2.13). Catalysed by fructose-bisphosphate aldolase, class I: fbaB (H16_B0278); fructose-bisphosphate aldolase, class II: fba (H16_A0568), cbbA2 (H16_B1384), cbbAp (PHG416).
* D-Ribose 5-phosphate <=> 5-Phospho-alpha-D-ribose 1-diphosphate. ATP + D-Ribose 5-phosphate <=> AMP + 5-Phospho-alpha-D-ribose 1-diphosphate (R01049, EC 2.7.6.1). Catalysed by ribose-phosphate pyrophosphokinase: prsA (H16_A0372).
* 2-Dehydro-3-deoxy-D-gluconate => 2-Dehydro-3-deoxy-6-phospho-D-gluconate. ATP + 2-Dehydro-3-deoxy-D-gluconate <=> ADP + 2-Dehydro-3-deoxy-6-phospho-D-gluconate (R01541, EC 2.7.1.45). Catalysed by 2-dehydro-3-deoxygluconokinase: kdgK (H16_B1212), kguK (H16_B1812).
* 6-Phospho-D-gluconate => 6-Phospho-2-dehydro-D-gluconate. 6-Phospho-D-gluconate + NAD+ <=> 6-Phospho-2-dehydro-D-gluconate + NADH + H+ (R02032, EC 1.1.1.43). Catalysed by phosphogluconate 2-dehydrogenase: kguD (H16_B1813).
* 6-Phospho-D-gluconate => 6-Phospho-2-dehydro-D-gluconate. 6-Phospho-D-gluconate + NADP+ <=> 6-Phospho-2-dehydro-D-gluconate + NADPH + H+ (R02034, EC 1.1.1.43). Catalysed by phosphogluconate 2-dehydrogenase: kguD.
* D-Fructose 1,6-bisphosphate => D-Fructose 6-phosphate. D-Fructose 1,6-bisphosphate + H2O <=> D-Fructose 6-phosphate + Orthophosphate (R00762, EC 3.1.3.11). Catalysed by fructose-1,6-bisphosphatase I / sedoheptulose-1,7-bisphosphatase: cbbF2 (H16_B1390), cbbFp (PHG422); fructose-1,6-bisphosphatase I: fbp (H16_A0999).
* alpha-D-Glucose 6-phosphate <=> beta-D-Fructose 6-phosphate (R02740, EC 5.3.1.9). Catalysed by glucose-6-phosphate isomerase: pgi1, pgi2.
* D-Gluconic acid => 6-Phospho-D-gluconate. ATP + D-Gluconic acid <=> ADP + 6-Phospho-D-gluconate (R01737, EC 2.7.1.12). Catalysed by gluconokinase: gntK (H16_A1179).
* D-Gluconic acid <=> 2-Keto-D-gluconic acid. D-Gluconic acid + NADP+ <=> 2-Keto-D-gluconic acid + NADPH + H+ (R01739, EC 1.1.1.215). Catalysed by glyoxylate/hydroxypyruvate/2-ketogluconate reductase: h16_A2586 (H16_A2586).
* D-Glycerate => 2-Phospho-D-glycerate. D-Glycerate + ATP <=> 2-Phospho-D-glycerate + ADP (R08572, EC 2.7.1.165). Catalysed by glycerate 2-kinase: ldhA (H16_A0478), ttuD2 (H16_A2132), ttuD1 (H16_A3601).
* D-Glucono-1,5-lactone => D-Gluconic acid. D-Glucono-1,5-lactone + H2O <=> D-Gluconic acid (R01519, EC 3.1.1.17). Catalysed by gluconolactonase: gnl1 (H16_A3012), gnl2 (H16_B0345), gnl3 (H16_B1441).
* alpha-D-Ribose 1-phosphate <=> D-Ribose 5-phosphate (R01057, EC 5.4.2.2). Catalysed by phosphomannomutase / phosphoglucomutase: manB1 (H16_A1847), manB2 (H16_A2885).
* D-Ribose 1,5-bisphosphate => 5-Phospho-alpha-D-ribose 1-diphosphate. D-Ribose 1,5-bisphosphate + ATP <=> 5-Phospho-alpha-D-ribose 1-diphosphate + ADP (R06836, EC 2.7.4.23). Catalysed by ribose 1,5-bisphosphokinase: phnN (H16_B1291).

Compounds on the reference map, across all species:
Pyruvate; D-Glucose; D-Fructose 6-phosphate; D-Ribose 5-phosphate; D-Glyceraldehyde 3-phosphate; 5-Phospho-alpha-D-ribose 1-diphosphate; D-Ribose; 3-Phospho-D-glycerate; D-Glucono-1,5-lactone; D-Ribulose 5-phosphate; 2-Dehydro-3-deoxy-D-gluconate; beta-D-Glucose; D-Xylulose 5-phosphate; D-Gluconic acid; D-Glycerate; D-Erythrose 4-phosphate; 6-Phospho-D-gluconate; D-Fructose 1,6-bisphosphate; D-Glyceraldehyde; alpha-D-Ribose 1-phosphate; 2-Phospho-D-glycerate; alpha-D-Glucose 6-phosphate; 2-Deoxy-D-ribose 1-phosphate; 2-Deoxy-D-ribose 5-phosphate; D-Ribose 1,5-bisphosphate; beta-D-Glucose 6-phosphate; D-Ribulose 1,5-bisphosphate; 6-Phospho-2-dehydro-D-gluconate; D-Glucono-1,5-lactone 6-phosphate; Deoxyribose; Sedoheptulose; 2-Amino-2-deoxy-D-gluconate; 2-Dehydro-3-deoxy-6-phospho-D-gluconate; Sedoheptulose 7-phosphate; D-arabino-Hex-3-ulose 6-phosphate; 2-Keto-D-gluconic acid; D-Glucosaminate-6-phosphate

Modules complete in this genome:
* PRPP biosynthesis, ribose-5P => PRPP (M00005)
* Pentose phosphate pathway, non-oxidative phase, fructose-6P => ribose-5P (M00007)
* Entner-Doudoroff pathway, glucose-6P => glyceraldehyde-3P + pyruvate (M00008)

Related pathways:
* Glycolysis / Gluconeogenesis; Pentose and glucuronate interconversions; Galactose metabolism; Purine metabolism; Pyrimidine metabolism; Histidine metabolism; Glyoxylate and dicarboxylate metabolism; Vitamin B6 metabolism
